alpha-Linolenic acid metabolism - Streptomyces sp. PAMC 26508
KEGG pathway strp00592
Organism: Streptomyces sp. PAMC 26508 (Prokaryotes > Bacteria > Actinomycetota > Streptomyces)
Genes are placed on KEGG's reference pathway by orthology. The organism may not use every step.
Class: Metabolism > Lipid metabolism

Reactions:
- OPC8-CoA => trans-2-Enoyl-OPC8-CoA. OPC8-CoA + FAD <=> trans-2-Enoyl-OPC8-CoA + FADH2 (R07888, EC 1.3.3.6). Catalysed by acyl-CoA oxidase: F750_0645, F750_0933.
- 3-Oxo-OPC8-CoA => OPC6-CoA. OPC6-CoA + Acetyl-CoA <=> CoA + 3-Oxo-OPC8-CoA (R07891, EC 2.3.1.16). Catalysed by acetyl-CoA acyltransferase: F750_5618.
- OPC6-CoA => trans-2-Enoyl-OPC6-CoA. OPC6-CoA + FAD <=> trans-2-Enoyl-OPC6-CoA + FADH2 (R07892, EC 1.3.3.6). Catalysed by acyl-CoA oxidase: F750_0645, F750_0933.
- 3-Oxo-OPC6-CoA => OPC4-CoA. OPC4-CoA + Acetyl-CoA <=> CoA + 3-Oxo-OPC6-CoA (R07895, EC 2.3.1.16). Catalysed by acetyl-CoA acyltransferase: F750_5618.
- OPC4-CoA => trans-2-Enoyl-OPC4-CoA. OPC4-CoA + FAD <=> trans-2-Enoyl-OPC4-CoA + FADH2 (R07896, EC 1.3.3.6). Catalysed by acyl-CoA oxidase: F750_0645, F750_0933.
- 3-Oxo-OPC4-CoA => (+)-7-Isojasmonic acid CoA. (+)-7-Isojasmonic acid CoA + Acetyl-CoA <=> CoA + 3-Oxo-OPC4-CoA (R07899, EC 2.3.1.16). Catalysed by acetyl-CoA acyltransferase: F750_5618.
